A KEGG organism pathway
Organism: Bacillus cereus F837/76 (Prokaryotes > Bacteria > Bacilli > Bacillus)
Genes are placed on KEGG's reference pathway by orthology. The organism may not use every step.

Reaction sequence 1 (genes listed for only part of it):
Step 1: Formaldehyde => Glycerone. Reaction R01440. No gene is listed for this step.
Step 2: Glycerone => Glycerone phosphate. ATP + Glycerone <=> ADP + Glycerone phosphate (R01011, EC 2.7.1.29). Catalysed by triose/dihydroxyacetone kinase / FAD-AMP lyase (cyclizing): bcf_04880.
Step 3: Glycerone phosphate <=> D-Fructose 1,6-bisphosphate. D-Fructose 1,6-bisphosphate <=> Glycerone phosphate + D-Glyceraldehyde 3-phosphate (R01068, EC 4.1.2.13). Catalysed by fructose-bisphosphate aldolase, class II: bcf_12600, bcf_26780.
Step 4: D-Fructose 1,6-bisphosphate => D-Fructose 6-phosphate. D-Fructose 1,6-bisphosphate + H2O <=> D-Fructose 6-phosphate + Orthophosphate (R00762, EC 3.1.3.11). Catalysed by fructose-1,6-bisphosphatase II: bcf_24855, bcf_26770.

Reaction sequence 2 (genes listed for only part of it):
Step 1: 3-Phospho-D-glycerate => 3-Phosphonooxypyruvate. 3-Phospho-D-glycerate + NAD+ <=> 3-Phosphonooxypyruvate + NADH + H+ (R01513, EC 1.1.1.95). Catalysed by D-3-phosphoglycerate dehydrogenase / 2-oxoglutarate reductase: bcf_16165.
Step 2: 3-Phosphonooxypyruvate => O-Phospho-L-serine. O-Phospho-L-serine + 2-Oxoglutarate <=> 3-Phosphonooxypyruvate + L-Glutamate (R04173, EC 2.6.1.52). Catalysed by phosphoserine aminotransferase: bcf_16170.
Step 3: O-Phospho-L-serine => L-Serine. Reaction R00582. No gene is listed for this step.

Further reactions:
  Glycine => L-Serine. 5,10-Methylenetetrahydrofolate + Glycine + H2O <=> Tetrahydrofolate + L-Serine (R00945, EC 2.1.2.1). Catalysed by glycine hydroxymethyltransferase: bcf_26670.
  2-Phospho-D-glycerate <=> Phosphoenolpyruvate. 2-Phospho-D-glycerate <=> Phosphoenolpyruvate + H2O (R00658, EC 4.2.1.11). Catalysed by enolase 1/2/3: bcf_25605.
  Oxaloacetate => (S)-Malate. (S)-Malate + NAD+ <=> Oxaloacetate + NADH + H+ (R00342, EC 1.1.1.37). Catalysed by malate dehydrogenase: bcf_23000.
  Acetate <=> Acetyl phosphate. ATP + Acetate <=> ADP + Acetyl phosphate (R00315, EC 2.7.2.1). Catalysed by acetate kinase: bcf_23265.
  Acetyl phosphate <=> Acetyl-CoA. Acetyl-CoA + Orthophosphate <=> CoA + Acetyl phosphate (R00230, EC 2.3.1.8). Catalysed by phosphate acetyltransferase: bcf_27050.
  Acetate <=> Acetyl-CoA. ATP + Acetate + CoA <=> AMP + Diphosphate + Acetyl-CoA (R00235, EC 6.2.1.1). Catalysed by acetyl-CoA synthetase: bcf_12780, bcf_23305, bcf_23405.
  (2R)-3-Sulfolactate => 3-Sulfopyruvate. (2R)-3-Sulfolactate + NAD+ <=> 3-Sulfopyruvate + NADH + H+ (R07136, EC 1.1.1.37). Catalysed by malate dehydrogenase: bcf_23000.
  D-Fructose 6-phosphate => D-Fructose 1,6-bisphosphate. ATP + D-Fructose 6-phosphate <=> ADP + D-Fructose 1,6-bisphosphate (R00756, EC 2.7.1.11). Catalysed by 6-phosphofructokinase 1: bcf_23035.
  L-Serine => 5,10-Methylenetetrahydromethanopterin. L-Serine + 5,6,7,8-Tetrahydromethanopterin <=> 5,10-Methylenetetrahydromethanopterin + Glycine + H2O (R09099, EC 2.1.2.1). Catalysed by glycine hydroxymethyltransferase: bcf_26670.
  2-Phospho-D-glycerate <=> 3-Phospho-D-glycerate (R01518, EC 5.4.2.11, 5.4.2.12). Catalysed by 2,3-bisphosphoglycerate-dependent phosphoglycerate mutase: bcf_08590, bcf_10230, bcf_12465, bcf_18580, bcf_24895; 2,3-bisphosphoglycerate-independent phosphoglycerate mutase: bcf_25610.
  Formate => CO2. Formate + NAD+ <=> H+ + CO2 + NADH (R00519, EC 1.17.1.9). Catalysed by formate dehydrogenase major subunit: bcf_03015, bcf_17710.
  S-(Hydroxymethyl)glutathione => S-Formylglutathione. S-(Hydroxymethyl)glutathione + NAD+ <=> S-Formylglutathione + NADH + H+ (R06983, EC 1.1.1.284). Catalysed by S-(hydroxymethyl)glutathione dehydrogenase / alcohol dehydrogenase: bcf_15220.

Name of this pathway: Methane metabolism - Bacillus cereus F837/76
KEGG pathway bcf00680
Class: Metabolism > Energy metabolism

Methane is metabolized principally by methanotrophs and methanogens in the global carbon cycle. Methanotrophs consume methane as the only source of carbon, while methanogens produce methane as a metabolic byproduct. Methylotrophs, which are microorganisms that can obtain energy for growth by oxidizing one-carbon compounds, such as methanol and methane, are situated between methanotrophs and methanogens. Methanogens can obtain energy for growth by converting a limited number of substrates to methane under anaerobic conditions. Three types of methanogenic pathways are known: CO2 to methane, methanol to methane, and acetate to methane. Methanogens use 2-mercaptoethanesulfonate (CoM; coenzyme M) as the terminal methyl carrier in methanogenesis and have four enzymes for CoM biosynthesis. Coenzyme B-Coenzyme M heterodisulfide reductase (Hdr), requiring for the final reaction steps of methanogenic pathway, is divided into two types: cytoplasmic HdrABC in most methanogens and membrane-bound HdrED in Methanosarcina species. In methanotrophs and methyltrophs methane is oxidized to form formaldehyde, which is at the diverging point for further oxidation to CO2 for energy source and assimilation for biosynthesis. There are three pathways that convert formaldehyde to C2 or C3 compounds: serine pathway, ribulose monophosphate pathway, and xylulose monophosphate pathway. The first two pathways are found in prokaryotes and the third is found in yeast. As a special case of methylotrophs, various amines can be used as carbon sources in trimethylamine metabolism.
